One subsystem of SRR9220670.asm1 (Gibbons-Lab/2021_microbiome_course_data), a genome-scale metabolic model of an organism or community that the file does not name: 88 reactions and 14 genes.
The model file names no subsystems; reactions are grouped by the subsystem or pathway that their identifiers have in BiGG, VMH, KEGG or MetaCyc, so a group may be only a fragment of its pathway.

- 2-Acyl-sn-glycero-3-phosphoglycerol (n-C14:0) + ATP + Tetradecanoate (n-C14:0) -> AMP + Phosphatidylglycerol (ditetradecanoyl, n-C14:0) + Diphosphate in the cytosol. 2-acyl-glycerophospho-glycerol acyltransferase (n-C14:0), no gene assigned.
- 2-Acyl-sn-glycero-3-phosphoglycerol (n-C16:0) + ATP + Hexadecanoate (n-C16:0) -> AMP + Phosphatidylglycerol (dihexadecanoyl, n-C16:0) + Diphosphate in the cytosol. 2-acyl-glycerophospho-glycerol acyltransferase (n-C16:0), no gene assigned.
- 2-Acyl-sn-glycero-3-phosphoglycerol (n-C18:0) + ATP + Octadecanoate (n-C18:0) -> AMP + Phosphatidylglycerol (dioctadecanoyl, n-C18:0) + Diphosphate in the cytosol. 2-acyl-glycerophospho-glycerol acyltransferase (n-C18:0), no gene assigned.
- 2-Acyl-sn-glycero-3-phosphoglycerol (n-C18:1) + ATP + Octadecenoate (n-C18:1) -> AMP + Phosphatidylglycerol (dioctadec-11-enoyl, n-C18:1) + Diphosphate in the cytosol. 2-acyl-glycerophospho-glycerol acyltransferase (n-C18:1), no gene assigned.
- Dodecanoyl-ACP (n-C12:0ACP) + H+ + Phosphate -> Acyl carrier protein + Dodecanoly-phosphate (n-C12:0) in the cytosol. Acyl-(acyl carrier protein):phosphate acyltransferase (C12:0), encoded by k141_1_10 or k141_1_11.
- Dodecanoly-phosphate (n-C12:0) + Glycerol 3-phosphate -> 1-dodecanoyl-sn-glycerol 3-phosphate + H+ + Phosphate in the cytosol. Acyl-phosphate:glycerol-3-phosphate acyltransferase (C12:0), encoded by k141_12_13.
- 1-dodecanoyl-sn-glycerol 3-phosphate + Dodecanoyl-ACP (n-C12:0ACP) -> Acyl carrier protein + 1,2-didodecanoyl-sn-glycerol 3-phosphate in the cytosol. 1-tetradecanoyl-sn-glycerol 3-phosphate O-acyltransferase (n-C12:0) (EC 2.3.1.51), encoded by k141_12_9.
- CTP + H+ + 1,2-didodecanoyl-sn-glycerol 3-phosphate -> CDP-1,2-didodecanoylglycerol + Diphosphate in the cytosol. CDP-diacylglycerol synthetase (n-C12:0) (EC 2.7.7.41), encoded by k141_28_34 or k141_29_23.
- CDP-1,2-didodecanoylglycerol + Glycerol 3-phosphate -> CMP + H+ + Phosphatidylglycerophosphate (didodecanoyl, n-C12:0) in the cytosol. Phosphatidylglycerol synthase (n-C12:0) (EC 2.7.8.5), encoded by k141_73_34.
- CDP-1,2-didodecanoylglycerol + L-Serine -> CMP + H+ + Phosphatidylserine (didodecanoyl, n-C12:0) in the cytosol. Phosphatidylserine syntase (n-C12:0) (EC 2.7.8.8), no gene assigned.
- H+ + Phosphatidylserine (didodecanoyl, n-C12:0) -> CO2 + Phosphatidylethanolamine (didodecanoyl, n-C12:0) in the cytosol. Phosphatidylserine decarboxylase (n-C12:0) (EC 4.1.1.65), no gene assigned.
- Dodecanoly-phosphate (n-C12:0) + H2O -> Dodecanoate (n-C12:0) + 2 H+ + Phosphate in the cytosol. Acylphosphatase (C12:0), encoded by k141_54_49.
- 2-Acyl-sn-glycero-3-phosphoglycerol (n-C12:0) + ATP + Dodecanoate (n-C12:0) -> AMP + Phosphatidylglycerol (didodecanoyl, n-C12:0) + Diphosphate in the cytosol. 2-acyl-glycerophospho-glycerol acyltransferase (n-C12:0), no gene assigned.
- H+ + Phosphate + Cis-tetradec-7-enoyl-[acyl-carrier protein] (n-C14:1) -> Acyl carrier protein + Tetradecanoyl-phosphate (n-C14:1) in the cytosol. Acyl-(acyl carrier protein):phosphate acyltransferase (C14:1), encoded by k141_1_10 or k141_1_11.
- Glycerol 3-phosphate + Tetradecanoyl-phosphate (n-C14:1) -> 1-tetradec-7-enoyl-sn-glycerol 3-phosphate + H+ + Phosphate in the cytosol. Acyl-phosphate:glycerol-3-phosphate acyltransferase (C14:1), encoded by k141_12_13.
- 1-tetradec-7-enoyl-sn-glycerol 3-phosphate + Cis-tetradec-7-enoyl-[acyl-carrier protein] (n-C14:1) -> Acyl carrier protein + 1,2-ditetradec-7-enoyl-sn-glycerol 3-phosphate in the cytosol. 1-tetradec-7-enoyl-sn-glycerol 3-phosphate O-acyltransferase (n-C14:1) (EC 2.3.1.51), no gene assigned.
- CTP + H+ + 1,2-ditetradec-7-enoyl-sn-glycerol 3-phosphate -> CDP-1,2-ditetradec-7-enoylglycerol + Diphosphate in the cytosol. CDP-diacylglycerol synthetase (n-C14:1) (EC 2.7.7.41), encoded by k141_29_23.
- CDP-1,2-ditetradec-7-enoylglycerol + Glycerol 3-phosphate -> CMP + H+ + Phosphatidylglycerophosphate (ditetradec-7-enoyl, n-C14:1) in the cytosol. Phosphatidylglycerol synthase (n-C14:1), encoded by k141_73_34.
- H2O + Phosphatidylglycerophosphate (ditetradec-7-enoyl, n-C14:1) -> Phosphatidylglycerol (ditetradec-7-enoyl, n-C14:1) + Phosphate in the cytosol. Phosphatidylglycerol phosphate phosphatase (n-C14:1), no gene assigned.
- H2O + Tetradecanoyl-phosphate (n-C14:1) -> 2 H+ + Phosphate + Tetradecenoate (n-C14:1) in the cytosol. Acylphosphatase (C14:1), encoded by k141_54_49.
- 2-Acyl-sn-glycero-3-phosphoethanolamine (n-C14:1) + ATP + Tetradecenoate (n-C14:1) -> AMP + Phosphatidylethanolamine (ditetradec-7-enoyl, n-C14:1) + Diphosphate in the cytosol. 2-acyl-glycerophospho-ethanolamine acyltransferase (n-C14:1), no gene assigned.
- H+ + Cis-hexadec-9-enoyl-[acyl-carrier protein] (n-C16:1) + Phosphate -> Acyl carrier protein + Hexadecanoyl-phosphate (n-C16:1) in the cytosol. Acyl-(acyl carrier protein):phosphate acyltransferase (C16:1), encoded by k141_1_10 or k141_1_11.
- Glycerol 3-phosphate + Hexadecanoyl-phosphate (n-C16:1) -> 1-hexadec-9-enoyl-sn-glycerol 3-phosphate + H+ + Phosphate in the cytosol. Acyl-phosphate:glycerol-3-phosphate acyltransferase (C16:1), encoded by k141_12_13.
- 1-hexadec-9-enoyl-sn-glycerol 3-phosphate + Cis-hexadec-9-enoyl-[acyl-carrier protein] (n-C16:1) -> Acyl carrier protein + 1,2-dihexadec-9-enoyl-sn-glycerol 3-phosphate in the cytosol. 1-hexadec-7-enoyl-sn-glycerol 3-phosphate O-acyltransferase (n-C16:1) (EC 2.3.1.51), encoded by k141_12_9.
- CTP + H+ + 1,2-dihexadec-9-enoyl-sn-glycerol 3-phosphate -> CDP-1,2-dihexadec-9-enoylglycerol + Diphosphate in the cytosol. CDP-diacylglycerol synthetase (n-C16:1) (EC 2.7.7.41), encoded by k141_28_34 or k141_29_23.
- CDP-1,2-dihexadec-9-enoylglycerol + Glycerol 3-phosphate -> CMP + H+ + Phosphatidylglycerophosphate (dihexadec-9-enoyl, n-C16:1) in the cytosol. Phosphatidylglycerol synthase (n-C16:1) (EC 2.7.8.5), encoded by k141_73_34.
- H2O + Phosphatidylglycerophosphate (dihexadec-9-enoyl, n-C16:1) -> Phosphatidylglycerol (dihexadec-9-enoyl, n-C16:1) + Phosphate in the cytosol. Phosphatidylglycerol phosphate phosphatase (n-C16:1) (EC 3.1.3.27), no gene assigned.
- H2O + Hexadecanoyl-phosphate (n-C16:1) -> 2 H+ + Hexadecenoate (n-C16:1) + Phosphate in the cytosol. Acylphosphatase (C16:1), encoded by k141_54_49.
- 2-Acyl-sn-glycero-3-phosphoethanolamine (n-C16:1) + ATP + Hexadecenoate (n-C16:1) -> AMP + Phosphatidylethanolamine (dihexadec-9enoyl, n-C16:1) + Diphosphate in the cytosol. 2-acyl-glycerophospho-ethanolamine acyltransferase (n-C16:1), no gene assigned.
- Acetol cytosol + H+ + NADH -> (R)-Propane-1,2-diol + NAD+ in the cytosol. Aldose reductase (acetol), encoded by k141_18_7.
- 1,2-Diacyl-sn-glycerol (didodecanoyl, n-C12:0) + ATP -> ADP + H+ + 1,2-didodecanoyl-sn-glycerol 3-phosphate in the cytosol. Diacylglycerol kinase (n-C12:0), encoded by k141_29_55.
- 1,2-Diacyl-sn-glycerol (ditetradecanoyl, n-C14:0) + ATP -> ADP + H+ + 1,2-ditetradecanoyl-sn-glycerol 3-phosphate in the cytosol. Diacylglycerol kinase (n-C14:0), encoded by k141_29_55.
- CTP + H+ + 1,2-ditetradecanoyl-sn-glycerol 3-phosphate -> CDP-1,2-ditetradecanoylglycerol + Diphosphate in the cytosol. CDP-diacylglycerol synthetase (n-C14:0) (EC 2.7.7.41), encoded by k141_28_34 or k141_29_23.
- CDP-1,2-ditetradecanoylglycerol + Glycerol 3-phosphate -> CMP + H+ + Phosphatidylglycerophosphate (ditetradecanoyl, n-C14:0) in the cytosol. Phosphatidylglycerol synthase (n-C14:0), encoded by k141_73_34.
- 1,2-Diacyl-sn-glycerol (ditetradec-7-enoyl, n-C14:1) + ATP -> ADP + H+ + 1,2-ditetradec-7-enoyl-sn-glycerol 3-phosphate in the cytosol. Diacylglycerol kinase (n-C14:1), no gene assigned.
- 1,2-Diacyl-sn-glycerol (dihexadecanoyl, n-C16:0) + ATP -> ADP + H+ + 1,2-dihexadecanoyl-sn-glycerol 3-phosphate in the cytosol. Diacylglycerol kinase (n-C16:0) (EC 2.7.1.107), encoded by k141_11_4 or k141_29_55 or k141_51_19.
- CTP + H+ + 1,2-dihexadecanoyl-sn-glycerol 3-phosphate -> CDP-1,2-dihexadecanoylglycerol + Diphosphate in the cytosol. CDP-diacylglycerol synthetase (n-C16:0) (EC 2.7.7.41), encoded by k141_28_34 or k141_29_23.
- CDP-1,2-dihexadecanoylglycerol + Glycerol 3-phosphate -> CMP + H+ + Phosphatidylglycerophosphate (dihexadecanoyl, n-C16:0) in the cytosol. Phosphatidylglycerol synthase (n-C16:0) (EC 2.7.8.5), encoded by k141_73_34.
- 1,2-Diacyl-sn-glycerol (dihexadec-9-enoyl, n-C16:1) + ATP -> ADP + H+ + 1,2-dihexadec-9-enoyl-sn-glycerol 3-phosphate in the cytosol. Diacylglycerol kinase (n-C16:1), encoded by k141_29_55.
- 1,2-Diacyl-sn-glycerol (dioctadecanoyl, n-C18:0) + ATP -> ADP + H+ + 1,2-dioctadecanoyl-sn-glycerol 3-phosphate in the cytosol. Diacylglycerol kinase (n-C18:0), encoded by k141_29_55.
- CTP + H+ + 1,2-dioctadecanoyl-sn-glycerol 3-phosphate -> CDP-1,2-dioctadecanoylglycerol + Diphosphate in the cytosol. CDP-diacylglycerol synthetase (n-C18:0) (EC 2.7.7.41), encoded by k141_28_34 or k141_29_23.
- CDP-1,2-dioctadecanoylglycerol + Glycerol 3-phosphate -> CMP + H+ + Phosphatidylglycerophosphate (dioctadecanoyl, n-C18:0) in the cytosol. Phosphatidylglycerol synthase (n-C18:0) (EC 2.7.8.5), encoded by k141_73_34.
- 1,2-Diacyl-sn-glycerol (dioctadec-11-enoyl, n-C18:1) + ATP -> ADP + H+ + 1,2-dioctadec-11-enoyl-sn-glycerol 3-phosphate in the cytosol. Diacylglycerol kinase (n-C18:1), encoded by k141_29_55.
- CTP + H+ + 1,2-dioctadec-11-enoyl-sn-glycerol 3-phosphate -> CDP-1,2-dioctadec-11-enoylglycerol + Diphosphate in the cytosol. CDP-diacylglycerol synthetase (n-C18:1) (EC 2.7.7.41), encoded by k141_28_34 or k141_29_23.
- CDP-1,2-dioctadec-11-enoylglycerol + Glycerol 3-phosphate -> CMP + H+ + Phosphatidylglycerophosphate (dioctadec-11-enoyl, n-C18:1) in the cytosol. Phosphatidylglycerol synthase (n-C18:1) (EC 2.7.8.5), encoded by k141_73_34.
- Dihydroxyacetone phosphate + H+ + NADH <-> Glycerol 3-phosphate + NAD+ in the cytosol. Glycerol 3 phosphate dehydrogenase  NAD (EC 1.1.1.8, 1.1.1.94), encoded by k141_12_14 or k141_37_10.
- Dodecanoyl-ACP (n-C12:0ACP) + Glycerol 3-phosphate -> 1-dodecanoyl-sn-glycerol 3-phosphate + Acyl carrier protein in the cytosol. Glycerol-3-phosphate acyltransferase (C12:0) (EC 2.3.1.15), encoded by k141_1_10 or k141_1_11.
- Glycerol 3-phosphate + Cis-tetradec-7-enoyl-[acyl-carrier protein] (n-C14:1) -> 1-tetradec-7-enoyl-sn-glycerol 3-phosphate + Acyl carrier protein in the cytosol. Glycerol-3-phosphate acyltransferase (C14:1) (EC 2.3.1.15), encoded by k141_1_11.
- Glycerol 3-phosphate + Cis-hexadec-9-enoyl-[acyl-carrier protein] (n-C16:1) -> 1-hexadec-9-enoyl-sn-glycerol 3-phosphate + Acyl carrier protein in the cytosol. Glycerol-3-phosphate acyltransferase (C16:1) (EC 2.3.1.15), encoded by k141_1_10 or k141_1_11.
- Sn-Glycero-3-phosphoethanolamine + H2O -> Ethanolamine + Glycerol 3-phosphate + H+ in the cytosol. Glycerophosphodiester phosphodiesterase (Glycerophosphoethanolamine) (EC 3.1.4.2, 3.1.4.46), no gene assigned.
- 2-Acyl-sn-glycero-3-phosphoglycerol (n-C14:1) + H2O -> Glycerophosphoglycerol + H+ + Tetradecenoate (n-C14:1) in the cytosol. Lysophospholipase L2 (2-acylglycerophosphoglycerol, n-C14:1), no gene assigned.
- Glycerophosphoglycerol + H2O -> Glycerol 3-phosphate + Glycerol + H+ in the cytosol. Glycerophosphodiester phosphodiesterase (Glycerophosphoglycerol) (EC 3.1.4.46), no gene assigned.
- 2-Acyl-sn-glycero-3-phosphoglycerol (n-C16:1) + H2O -> Glycerophosphoglycerol + H+ + Hexadecenoate (n-C16:1) in the cytosol. Lysophospholipase L2 (2-acylglycerophosphoglycerol, n-C16:1), no gene assigned.
- H2O + 1,2-didodecanoyl-sn-glycerol 3-phosphate -> 1,2-Diacyl-sn-glycerol (didodecanoyl, n-C12:0) + Phosphate in the periplasm. Phosphatidate phosphatase (periplasmic, n-C12:0), no gene assigned.
- H2O + 1,2-ditetradec-7-enoyl-sn-glycerol 3-phosphate -> 1,2-Diacyl-sn-glycerol (ditetradec-7-enoyl, n-C14:1) + Phosphate in the periplasm. Phosphatidate phosphatase (periplasmic, n-C14:1), no gene assigned.
- H2O + 1,2-dihexadec-9-enoyl-sn-glycerol 3-phosphate -> 1,2-Diacyl-sn-glycerol (dihexadec-9-enoyl, n-C16:1) + Phosphate in the periplasm. Phosphatidate phosphatase (periplasmic, n-C16:1), no gene assigned.
- H2O + Phosphatidylglycerophosphate (didodecanoyl, n-C12:0) -> Phosphatidylglycerol (didodecanoyl, n-C12:0) + Phosphate in the periplasm. Phosphatidylglycerol phosphate phosphatase (periplasm, n-C14:0) (EC 3.1.3.27), no gene assigned.
- H2O + Phosphatidylglycerol (didodecanoyl, n-C12:0) -> 2-Acyl-sn-glycero-3-phosphoglycerol (n-C12:0) + Dodecanoate (n-C12:0) + H+ in the periplasm. Phospholipase A1 (phosphatidylglycerol, n-C12:0) (periplasm), no gene assigned.
- H2O + Phosphatidylglycerol (didodecanoyl, n-C12:0) -> 1-Acyl-sn-glycero-3-phosphoglycerol (n-C12:0) + Dodecanoate (n-C12:0) + H+ in the periplasm. Phospholipase A2 (phosphatidylglycerol, n-C12:0) (periplasm), no gene assigned.
- 1-Acyl-sn-glycero-3-phosphoglycerol (n-C12:0) + H2O -> Dodecanoate (n-C12:0) + Glycerophosphoglycerol + H+ in the periplasm. Lysophospholipase L1 (2-acylglycerophosphoglycerol, n-C12:0) (periplasm), no gene assigned.
- H2O + Phosphatidylglycerophosphate (ditetradecanoyl, n-C14:0) -> Phosphatidylglycerol (ditetradecanoyl, n-C14:0) + Phosphate in the periplasm. Phosphatidylglycerol phosphate phosphatase (periplasm, n-C14:0), no gene assigned.
- 2 Phosphatidylglycerol (ditetradecanoyl, n-C14:0) <-> Cardiolipin (tetratetradecanoyl, n-C14:0) + Glycerol in the periplasm. Cardiolipin synthase (periplasmic, n-C14:0), no gene assigned.
- Cardiolipin (tetratetradecanoyl, n-C14:0) + H2O -> H+ + 1,2-ditetradecanoyl-sn-glycerol 3-phosphate + Phosphatidylglycerol (ditetradecanoyl, n-C14:0) in the periplasm. Cardiolipin hydrolase (periplasm, n-C14:0), no gene assigned.
- H2O + 1,2-ditetradecanoyl-sn-glycerol 3-phosphate -> 1,2-Diacyl-sn-glycerol (ditetradecanoyl, n-C14:0) + Phosphate in the periplasm. Phosphatidate phosphatase (periplasmic, n-C14:0), no gene assigned.
- H2O + Phosphatidylglycerol (ditetradecanoyl, n-C14:0) -> 2-Acyl-sn-glycero-3-phosphoglycerol (n-C14:0) + H+ + Tetradecanoate (n-C14:0) in the periplasm. Phospholipase A1 (phosphatidylglycerol, n-C14:0) (periplasm), no gene assigned.
- 2 Phosphatidylglycerol (dihexadecanoyl, n-C16:0) <-> Cardiolipin (tetrahexadecanoyl, n-C16:0) + Glycerol in the periplasm. Cardiolipin synthase (periplasmic, n-C16:0), no gene assigned.
- Cardiolipin (tetrahexadecanoyl, n-C16:0) + H2O -> H+ + 1,2-dihexadecanoyl-sn-glycerol 3-phosphate + Phosphatidylglycerol (dihexadecanoyl, n-C16:0) in the periplasm. Cardiolipin hydrolase (periplasm, n-C16:0), no gene assigned.
- H2O + 1,2-dihexadecanoyl-sn-glycerol 3-phosphate -> 1,2-Diacyl-sn-glycerol (dihexadecanoyl, n-C16:0) + Phosphate in the periplasm. Phosphatidate phosphatase (periplasmic, n-C16:0) (EC 3.1.3.4), no gene assigned.
- H2O + Phosphatidylglycerol (dihexadecanoyl, n-C16:0) -> 2-Acyl-sn-glycero-3-phosphoglycerol (n-C16:0) + H+ + Hexadecanoate (n-C16:0) in the periplasm. Phospholipase A1 (phosphatidylglycerol, n-C16:0) (periplasm), no gene assigned.
- 2 Phosphatidylglycerol (dioctadecanoyl, n-C18:0) <-> Cardiolipin (tetraoctadecanoyl, n-C18:0) + Glycerol in the periplasm. Cardiolipin synthase (periplasmic, n-C18:0), no gene assigned.
- Cardiolipin (tetraoctadecanoyl, n-C18:0) + H2O -> H+ + 1,2-dioctadecanoyl-sn-glycerol 3-phosphate + Phosphatidylglycerol (dioctadecanoyl, n-C18:0) in the periplasm. Cardiolipin hydrolase (periplasm, n-C18:0), no gene assigned.
- H2O + 1,2-dioctadecanoyl-sn-glycerol 3-phosphate -> 1,2-Diacyl-sn-glycerol (dioctadecanoyl, n-C18:0) + Phosphate in the periplasm. Phosphatidate phosphatase (periplasmic, n-C18:0), no gene assigned.
- H2O + Phosphatidylglycerol (dioctadecanoyl, n-C18:0) -> 2-Acyl-sn-glycero-3-phosphoglycerol (n-C18:0) + H+ + Octadecanoate (n-C18:0) in the periplasm. Phospholipase A1 (phosphatidylglycerol, n-C18:0) (periplasm), no gene assigned.
- 2 Phosphatidylglycerol (dioctadec-11-enoyl, n-C18:1) <-> Cardiolipin (tetraoctadec-11-enoyl, n-C18:1) + Glycerol in the periplasm. Cardiolipin synthase (periplasmic, n-C18:1), no gene assigned.
- Cardiolipin (tetraoctadec-11-enoyl, n-C18:1) + H2O -> H+ + 1,2-dioctadec-11-enoyl-sn-glycerol 3-phosphate + Phosphatidylglycerol (dioctadec-11-enoyl, n-C18:1) in the periplasm. Cardiolipin hydrolase (periplasm, n-C18:1), no gene assigned.
- H2O + 1,2-dioctadec-11-enoyl-sn-glycerol 3-phosphate -> 1,2-Diacyl-sn-glycerol (dioctadec-11-enoyl, n-C18:1) + Phosphate in the periplasm. Phosphatidate phosphatase (periplasmic, n-C18:1), no gene assigned.
- H2O + Phosphatidylglycerol (dioctadec-11-enoyl, n-C18:1) -> 2-Acyl-sn-glycero-3-phosphoglycerol (n-C18:1) + H+ + Octadecenoate (n-C18:1) in the periplasm. Phospholipase A1 (phosphatidylglycerol, n-C18:1) (periplasm), no gene assigned.
- H2O + Phosphatidylglycerophosphate (ditetradec-7-enoyl, n-C14:1) -> Phosphatidylglycerol (ditetradec-7-enoyl, n-C14:1) + Phosphate in the periplasm. Phosphatidylglycerol phosphate phosphatase (periplasm, n-C14:1), no gene assigned.
- H2O + Phosphatidylglycerol (ditetradec-7-enoyl, n-C14:1) -> 2-Acyl-sn-glycero-3-phosphoglycerol (n-C14:1) + H+ + Tetradecenoate (n-C14:1) in the periplasm. Phospholipase A1 (phosphatidylglycerol, n-C14:1) (periplasm), no gene assigned.
- H2O + Phosphatidylglycerophosphate (dihexadecanoyl, n-C16:0) -> Phosphatidylglycerol (dihexadecanoyl, n-C16:0) + Phosphate in the periplasm. Phosphatidylglycerol phosphate phosphatase (periplasm, n-C16:0) (EC 3.1.3.27), no gene assigned.
- H2O + Phosphatidylglycerophosphate (dihexadec-9-enoyl, n-C16:1) -> Phosphatidylglycerol (dihexadec-9-enoyl, n-C16:1) + Phosphate in the periplasm. Phosphatidylglycerol phosphate phosphatase (periplasm, n-C16:1) (EC 3.1.3.27), no gene assigned.
- H2O + Phosphatidylglycerol (dihexadec-9-enoyl, n-C16:1) -> 2-Acyl-sn-glycero-3-phosphoglycerol (n-C16:1) + H+ + Hexadecenoate (n-C16:1) in the periplasm. Phospholipase A1 (phosphatidylglycerol, n-C16:1) (periplasm), no gene assigned.
- H2O + Phosphatidylglycerophosphate (dioctadecanoyl, n-C18:0) -> Phosphatidylglycerol (dioctadecanoyl, n-C18:0) + Phosphate in the periplasm. Phosphatidylglycerol phosphate phosphatase (periplasm, n-C18:0) (EC 3.1.3.27), no gene assigned.
- H2O + Phosphatidylglycerophosphate (dioctadec-11-enoyl, n-C18:1) -> Phosphatidylglycerol (dioctadec-11-enoyl, n-C18:1) + Phosphate in the periplasm. Phosphatidylglycerol phosphate phosphatase (periplasm, n-C18:1) (EC 3.1.3.27), no gene assigned.
- H2O + Phosphatidylethanolamine (ditetradec-7-enoyl, n-C14:1) -> 2-Acyl-sn-glycero-3-phosphoethanolamine (n-C14:1) + H+ + Tetradecenoate (n-C14:1) in the periplasm. Phospholipase A1 (phosphatidylethanolamine, n-C14:1) (periplasm), no gene assigned.
- H2O + Phosphatidylethanolamine (dihexadec-9enoyl, n-C16:1) -> 2-Acyl-sn-glycero-3-phosphoethanolamine (n-C16:1) + H+ + Hexadecenoate (n-C16:1) in the periplasm. Phospholipase A1 (phosphatidylethanolamine, n-C16:1) (periplasm), no gene assigned.
- H2O + Phosphatidylethanolamine (didodecanoyl, n-C12:0) -> 1-Acyl-sn-glycero-3-phosphoethanolamine (n-C12:0) + Dodecanoate (n-C12:0) + H+ in the periplasm. Phospholipase A2 (phosphatidylethanolamine, n-C12:0) (periplasm), no gene assigned.
- 1-Acyl-sn-glycero-3-phosphoethanolamine (n-C12:0) + H2O -> Dodecanoate (n-C12:0) + Sn-Glycero-3-phosphoethanolamine + H+ in the periplasm. Lysophospholipase L1 (2-acylglycerophosphoethanolamine, n-C12:0) (periplasm), no gene assigned.

Genes: k141_1_10, k141_1_11, k141_12_9, k141_18_7, k141_12_13, k141_54_49, k141_29_55, k141_11_4, k141_51_19, k141_28_34, k141_29_23, k141_12_14, k141_37_10, k141_73_34

Subsystem: Glycerophospholipid metabolism